Other amino acid in an organism or community that the file does not name
Subsystem of workspaceWorkingMsiModel25Aug (franciscozorrilla/Chalmers-iGEM2018), a genome-scale metabolic model of an organism or community that the file does not name. It holds 19 reactions and 30 genes.

reaction | equation | compartment | EC | gene rule | PMID
HMR_7128 | ATP + selenate -> adenylylselenate + PPi | system | 2.7.7.4 | PAPSS1 or PAPSS2 | -
HMR_7129 | adenylylselenate + ATP -> 3-phosphoadenylylselenate + ADP | system | 2.7.1.25 | PAPSS1 or PAPSS2 | -
HMR_7130 | 3-phosphoadenylylselenate + NADPH -> H+ + NADP+ + PAP + selenite | system | - | - | -
HMR_7131 | 5 H+ + 3 NADPH + selenite <-> 3 H2O + 3 NADP+ + selenide | system | 1.8.1.9 | TXNRD2 or TXNRD3 or TXNRD1 | -
HMR_7132 | ATP + H2O + selenide -> AMP + Pi + selenophosphate | system | 2.7.9.3 | SEPHS1 or SEPHS2 | -
HMR_7133 | alanine + pyridoxal-phosphate + selenide <-> pyridoxine-phosphate + selenocysteine | system | 4.4.1.16 | SCLY | -
HMR_7134 | H2O + selenocystathionine <-> 2-oxobutyrate + NH3 + selenocysteine | system | 4.4.1.1 | CTH | -
HMR_7137 | H2O + selenomethionine <-> 2-oxobutyrate + methaneselenol + NH3 | system | 4.4.1.1 | CTH | -
HMR_7140 | SAH + se-methyl-L-selenocysteine <-> SAM + selenocysteine | system | 2.1.1.9 | - | -
HMR_7135 | H2O + selenocystathionine -> selenohomocysteine + serine | system | 4.2.1.22 | CBS | -
HMR_7136 | H2O + se-adenosyl-L-selenohomocysteine <-> adenosine + selenohomocysteine | system | 3.3.1.1 | AHCY or AHCYL2 or AHCYL1 | -
HMR_7138 | H+ + NADPH + O2 + selenomethionine -> H2O + NADP+ + selenomethionine-se-oxide | system | 1.14.13.8 | FMO3 or FMO1 or FMO4 or FMO2 or ENSG00000117507 or FMO5 | -
HMR_7139 | ATP + H+ + H2O + selenomethionine <-> Pi + PPi + se-adenosylselenomethionine | system | 2.5.1.6 | MAT2B or MAT1A or MAT2A | -
HMR_8640 | DNA + se-adenosylselenomethionine -> DNA-5-methylcytosine + H+ + se-adenosyl-L-selenohomocysteine | system | 2.1.1.37 | DNMT3B or TRDMT1 or DNMT3A or DNMT1 or DNMT3L | -
HMR_7141 | H2O + se-methyl-L-selenocysteine -> methaneselenol + NH3 + pyruvate | system | 4.4.1.16 | SCLY | -
HMR_7620 | ATP + selenomethionine + tRNA(met) -> AMP + PPi + selenomethionyl-tRNA(met) | system | 6.1.1.10 | MARS or MARS2 | -
HMR_7647 | D-alanine + H2O + O2 -> H2O2 + NH3 + pyruvate | system | 1.4.3.3 | DAO | -
HMR_8689 | D-arginine + H2O + O2 -> 5-guanidino-2-oxopentanoate + H2O2 + NH3 | system | 1.4.3.3 | DAO | -
HMR_8690 | D-ornithine + H2O + O2 -> 5-amino-2-oxopentanoic acid + H2O2 + NH3 | system | 1.4.3.3 | DAO | -